1406431.0 (lanl/friendlyNets): Biotin metabolism
Organism: Massilia sp. WF1
7 reactions and 3 genes.
The model file names no subsystems; reactions are grouped by the subsystem or pathway that their identifiers have in BiGG, VMH, KEGG or MetaCyc, so a group may be only a fragment of its pathway.

1. Biotin:CoA ligase (AMP-forming) (rxn00792_c0), EC 6.2.1.11, 6.3.4.10, 6.3.4.11
   BIOT + ATP => PPi + Biotinyl-5-AMP  (cytosol)
   Genes: WP_047827032.1

2. Biotinyl-5'-AMP:apo-[carboxylase] ligase (AMP-forming) (rxn06864_c0), EC 6.3.4.10, 6.3.4.11, 6.3.4.15
   Biotinyl-5-AMP + Apo-[carboxylase] <=> AMP + H+ + Holo-[carboxylase]  (cytosol)
   Genes: WP_047827032.1

3. 6-Carboxyhexanoyl-CoA:L-alanine C-carboxyhexanoyltransferase (decarboxylating) (rxn02297_c0), EC 2.3.1.47
   Pimeloyl-CoA + L-Alanine + H+ => 8-Amino-7-oxononanoate + CoA + CO2  (cytosol)
   Genes: WP_047823507.1

4. S-Adenosyl-L-methionine:8-amino-7-oxononanoate aminotransferase (rxn02312_c0), EC 2.6.1.62
   S-Adenosyl-L-methionine + 8-Amino-7-oxononanoate => 7-8-Diaminononanoate + S-Adenosyl-4-methylthio-2-oxobutanoate  (cytosol)

5. 7,8-Diaminononanoate:carbon-dioxide cyclo-ligase (rxn02277_c0), EC 6.3.3.3
   7-8-Diaminononanoate + ATP + CO2 => Dethiobiotin + ADP + Phosphate + 3 H+  (cytosol)
   Genes: WP_082439353.1

6. pimelyl-[acyl-carrier protein] methyl ester hydrolase (rxn16573_c0), EC 3.1.1.85
   H2O + O-[S-(6-methoxycarbonylhexanoyl)pantetheine-4'-phosphoryl]-L-serine(1-) residue => Methanol + 7-Hydroxy-7-oxoheptanoyl-[acyl-carrier protein]  (cytosol)

7. RXN-11484 (rxn21864_c0), EC 2.3.1.47
   7-Hydroxy-7-oxoheptanoyl-[acyl-carrier protein] + L-Alanine + H+ => CO2 + 8-Amino-7-oxononanoate + ACP  (cytosol)
   Genes: WP_047823507.1

Genes: WP_047827032.1, WP_082439353.1, WP_047823507.1